Inositol phosphate metabolism in Streptococcus agalactiae BSU260
Subsystem of AGORA2 Streptococcus agalactiae BSU260, a genome-scale metabolic model of Streptococcus agalactiae BSU260, version 2.01. It holds 6 reactions and 7 genes.

1. ATP:1D-Myo-Inositol-1, 3, 4, 6-Tetrakisphosphate 5-Phosphotransferase (HMR_6568), EC 2.7.1.140
   ATP + myo-inositol 1,3,4,6-tetrakisphosphate(8-) → ADP + H+ + myo-inositol 1,3,4,5,6-pentakisphosphate(10-)  (cytosol)
   Genes: WP_000604309.1 or WP_000604238.1 or SAG0100_RS121595 or SAG0100_RS116385

2. myo-Inositol-hexakisphosphate 6-phosphohydrolase (MINOHPPH)
   H2O + myo-inositol hexakisphosphate(12-) ⇌ myo-inositol 1,3,4,5,6-pentakisphosphate(10-) + phosphate  (cytosol)
   Genes: SAG0100_RS118760

3. Myo-Inositol 1-Phosphatase (MI1PP), EC 3.1.3.25
   H2O + 1D-myo-inositol 1-phosphate(2-) → myo-inositol + phosphate  (cytosol)
   Genes: SAG0100_RS113825

4. Myo-Inositol 3-Phosphatase (MI3PP), EC 3.1.3.25
   H2O + 1D-myo-inositol 3-phosphate(2-) → myo-inositol + phosphate  (cytosol)
   Genes: SAG0100_RS113825

5. Myo-Inositol 4-Phosphatase (MI4PP), EC 3.1.3.25
   H2O + 1D-myo-inositol 4-phosphate(2-) → myo-inositol + phosphate  (cytosol)
   Genes: SAG0100_RS113825

6. ATP:1-phosphatidyl-1D-myo-inositol-4-phosphate 5-phosphotransferase (PMIPPT)
   ATP + 1-phosphatidyl-1D-myo-inositol 4-phosphate(3-) ⇌ ADP + H+ + phosphatidylinositol 4,5-bisphosphate  (cytosol)
   Genes: QOR44_RS03075

Genes: WP_000604309.1, WP_000604238.1, SAG0100_RS121595, SAG0100_RS116385, SAG0100_RS113825, SAG0100_RS118760, QOR44_RS03075